Cardiolipin Biosynthesis CL(i-12:0/14:0/i-17:0/i-18:0) (SMP0676069)

Organism: Rattus norvegicus
Category: Metabolite Pathway / Metabolic
Propagated by homology from SMP0231203

Summary
Cardiolipin (CL) is an important component of the inner mitochondrial membrane where it constitutes about 20% of the total lipid composition. It is essential for the optimal function of numerous enzymes that are involved in mitochondrial energy metabolism (Wikipedia). Cardiolipin biosynthesis occurs mainly in the mitochondria, but there also exists an alternative synthesis route for CDP-diacylglycerol that takes place in the endoplasmic reticulum. This second route may supplement this pathway. All membrane-localized enzymes are coloured dark green in the image. First, dihydroxyacetone phosphate (or glycerone phosphate) from glycolysis is used by the cytosolic enzyme glycerol-3-phosphate dehydrogenase [NAD(+)] to synthesize sn-glycerol 3-phosphate. Second, the mitochondrial outer membrane enzyme glycerol-3-phosphate acyltransferase esterifies an acyl-group to the sn-1 position of sn-glycerol 3-phosphate to form 1-acyl-sn-glycerol 3-phosphate (lysophosphatidic acid or LPA). Third, the enzyme 1-acyl-sn-glycerol-3-phosphate acyltransferase converts LPA into phosphatidic acid (PA or 1,2-diacyl-sn-glycerol 3-phosphate) by esterifying an acyl-group to the sn-2 position of the glycerol backbone. PA is then transferred to the inner mitochondrial membrane to continue cardiolipin synthesis. Fourth, magnesium-dependent phosphatidate cytidylyltransferase catalyzes the conversion of PA into CDP-diacylglycerol. Fifth, CDP-diacylglycerol--glycerol-3-phosphate 3-phosphatidyltransferase synthesizes phosphatidylglycerophosphate (PGP). Sixth, phosphatidylglycerophosphatase and protein-tyrosine phosphatase dephosphorylates PGP to form phosphatidylglycerol (PG). Last, cardiolipin synthase catalyzes the synthesis of cardiolipin by transferring a phosphatidyl group from a second CDP-diacylglycerol to PG. It requires a divalent metal cation cofactor.

References
PMID 15057822, PMID 22673903, PMID 15489334, PMID 15632090